# Cardiolipin Biosynthesis CL(18:1(11Z)/18:3(6Z,9Z,12Z)/22:0/22:1(13Z)) (SMP0081844, PW082860)

Organism: Arabidopsis thaliana
Category: Metabolic

## Reactions and transport
1. NADH + Dihydroxyacetone phosphate + Hydrogen Ion => NAD + Glycerol 3-phosphate; catalysed by Glycerol-3-phosphate dehydrogenase [NAD(+)], chloroplastic (DHAPRD)
2. Glycerol 3-phosphate + cis-Vaccenoyl-CoA => Coenzyme A + LPA(18:1(11Z)/0:0); catalysed by glycerol-3-phosphate acyltransferase 1 (GPAT1)
3. gamma-Linolenoyl-CoA + LPA(18:1(11Z)/0:0) => Coenzyme A + PA(18:1(11Z)/18:3(6Z,9Z,12Z)); catalysed by 1-acyl-sn-glycerol-3-phosphate acyltransferase 3 (LPAT3)
4. Transport: PA(18:1(11Z)/18:3(6Z,9Z,12Z)) [Mitochondrial Outer Membrane] => PA(18:1(11Z)/18:3(6Z,9Z,12Z)) [Mitochondrial Inner Membrane]
5. PA(18:1(11Z)/18:3(6Z,9Z,12Z)) + Cytidine triphosphate => Pyrophosphate + CDP-DG(18:1(11Z)/18:3(6Z,9Z,12Z)); catalysed by Phosphatidate cytidylyltransferase 1 (CDS1); EC 2.7.7.41
6. CDP-DG(18:1(11Z)/18:3(6Z,9Z,12Z)) + Glycerol 3-phosphate => PGP(18:1(11Z)/18:3(6Z,9Z,12Z)) + Cytidine monophosphate; catalysed by CDP-diacylglycerol--glycerol-3-phosphate 3-phosphatidyltransferase 1, chloroplastic (PGP1); EC 2.7.8.5
7. PGP(18:1(11Z)/18:3(6Z,9Z,12Z)) + Water => PG(18:1(11Z)/18:3(6Z,9Z,12Z)) + Phosphate; catalysed by Putative dual specificity protein phosphatase DSP8 (AT2G35680)
8. PG(18:1(11Z)/18:3(6Z,9Z,12Z)) + CDP-DG(22:0/22:1(13Z)) => Cytidine monophosphate + CL(18:1(11Z)/18:3(6Z,9Z,12Z)/22:0/22:1(13Z)); catalysed by Cardiolipin synthase (CMP-forming), mitochondrial (CLS)

## Linked pathways
Glycolysis via Dihydroxyacetone phosphate

## Proteins
Cardiolipin synthase (CMP-forming), mitochondrial (CLS, Q93YW7); Phosphatidate cytidylyltransferase 1 (CDS1, O04928); 1-acyl-sn-glycerol-3-phosphate acyltransferase 3 (LPAT3, Q9SYC8); Putative dual specificity protein phosphatase DSP8 (AT2G35680, Q9ZQP1); glycerol-3-phosphate acyltransferase 1 (GPAT1, Q9SHJ5); CDP-diacylglycerol--glycerol-3-phosphate 3-phosphatidyltransferase 1, chloroplastic (PGP1, O80952); Glycerol-3-phosphate dehydrogenase [NAD(+)] 1, chloroplastic (DHAPRD, Q9SCX9)

## Metabolites
CDP-DG(18:1(11Z)/18:3(6Z,9Z,12Z)); CDP-DG(22:0/22:1(13Z)); CL(18:1(11Z)/18:3(6Z,9Z,12Z)/22:0/22:1(13Z)); Coenzyme A; Cytidine monophosphate; Cytidine triphosphate; Dihydroxyacetone phosphate; Glycerol 3-phosphate; Hydrogen Ion; LPA(18:1(11Z)/0:0); NAD; NADH; PA(18:1(11Z)/18:3(6Z,9Z,12Z)); PG(18:1(11Z)/18:3(6Z,9Z,12Z)); PGP(18:1(11Z)/18:3(6Z,9Z,12Z)); Phosphate; Pyrophosphate; Water; cis-Vaccenoyl-CoA; gamma-Linolenoyl-CoA

## Description
Cardiolipin (CL) is an important component of the inner mitochondrial membrane, and it is essential for the optimal function of numerous enzymes that are involved in mitochondrial energy metabolism (Wikipedia). Cardiolipin biosynthesis occurs mainly in the mitochondria. All membrane-localized enzymes are coloured dark green in the image. First, dihydroxyacetone phosphate (or glycerone phosphate) from glycolysis is used by the chloroplastic enzyme glycerol-3-phosphate dehydrogenase [NAD(+)] to synthesize sn-glycerol 3-phosphate. Second, the mitochondrial enzyme glycerol-3-phosphate acyltransferase esterifies an acyl-group to the sn-1 position of sn-glycerol 3-phosphate to form 1-acyl-sn-glycerol 3-phosphate (lysophosphatidic acid or LPA). Third, the enzyme 1-acyl-sn-glycerol-3-phosphate acyltransferase converts LPA into phosphatidic acid (PA or 1,2-diacyl-sn-glycerol 3-phosphate) by esterifying an acyl-group to the sn-2 position of the glycerol backbone. PA is then transferred to the inner mitochondrial membrane to continue cardiolipin synthesis. Fourth, magnesium-dependent phosphatidate cytidylyltransferase catalyzes the conversion of PA into CDP-diacylglycerol. Fifth, CDP-diacylglycerol--glycerol-3-phosphate 3-phosphatidyltransferase synthesizes phosphatidylglycerophosphate (PGP). Sixth, phosphatidylglycerophosphatase and protein-tyrosine phosphatase dephosphorylates PGP to form phosphatidylglycerol (PG). Last, cardiolipin synthase catalyzes the synthesis of cardiolipin by transferring a phosphatidyl group from a second CDP-diacylglycerol to PG. It requires a divalent metal cation cofactor.